Tyrosine, Tryptophan, and Phenylalanine Metabolism in Comamonas aquatica CJG
Subsystem of EMBL GEMs Comamonas aquatica CJG, a genome-scale metabolic model of Comamonas aquatica CJG. It holds 20 reactions and 22 genes.
The model file names no subsystems; reactions are grouped by the subsystem or pathway that their identifiers have in BiGG, VMH, KEGG or MetaCyc, so a group may be only a fragment of its pathway.

- D-Erythrose 4-phosphate + H2O + Phosphoenolpyruvate → 2-Dehydro-3-deoxy-D-arabino-heptonate 7-phosphate + Phosphate in the cytosol. 3-deoxy-D-arabino-heptulosonate 7-phosphate synthetase (EC 2.5.1.54), encoded by KAQ61_RS15605 [WP_045265909_1] or WP_045268043.1.
- 2-Dehydro-3-deoxy-D-arabino-heptonate 7-phosphate → 3-Dehydroquinate + Phosphate in the cytosol. 3-dehydroquinate synthase (EC 4.2.3.4), encoded by WP_083215364.1.
- 3-Dehydroquinate → 3-Dehydroshikimate + H2O in the cytosol. 3-dehydroquinate dehydratase, irreversible (EC 4.2.1.10), encoded by aroQ [WP_042415618_1].
- 3-Dehydroshikimate + H+ + NADPH ⇌ NADP+ + Shikimate in the cytosol. Shikimate dehydrogenase (EC 1.1.1.282), encoded by WP_045267346.1.
- ATP + Shikimate → ADP + H+ + Shikimate 5-phosphate in the cytosol. Shikimate kinase (EC 2.7.1.71), encoded by WP_045267513.1.
- Phosphoenolpyruvate + Shikimate 5-phosphate ⇌ 5-O-(1-Carboxyvinyl)-3-phosphoshikimate + Phosphate in the cytosol. 3-phosphoshikimate 1-carboxyvinyltransferase (EC 2.5.1.19), encoded by WP_045266609.1 or KAQ61_RS05170 [WP_045266610_1].
- 5-O-(1-Carboxyvinyl)-3-phosphoshikimate → Chorismate + Phosphate in the cytosol. Chorismate synthase (EC 4.2.3.5), encoded by WP_045266485.1.
- Chorismate + L-Glutamine → Anthranilate + L-Glutamate + H+ + Pyruvate in the cytosol. Anthranilate synthase (EC 4.1.3.27), encoded by WP_045265872.1 or (WP_042417533.1 and WP_042417544.1).
- Anthranilate + 5-Phospho-alpha-D-ribose 1-diphosphate → Diphosphate + N-(5-Phospho-D-ribosyl)anthranilate in the cytosol. Anthranilate phosphoribosyltransferase (EC 2.4.2.18), encoded by WP_045265929.1.
- N-(5-Phospho-D-ribosyl)anthranilate → 1-(2-Carboxyphenylamino)-1-deoxy-D-ribulose 5-phosphate in the cytosol. Phosphoribosylanthranilate isomerase (irreversible) (EC 5.3.1.24), encoded by WP_045268032.1.
- 1-(2-Carboxyphenylamino)-1-deoxy-D-ribulose 5-phosphate + H+ → C'-(3-Indolyl)-glycerol 3-phosphate + CO2 + H2O in the cytosol. Indole-3-glycerol-phosphate synthase (EC 4.1.1.48), encoded by WP_042417518.1.
- C'-(3-Indolyl)-glycerol 3-phosphate + L-Serine → Glyceraldehyde 3-phosphate + H2O + L-Tryptophan in the cytosol. Tryptophan synthase (indoleglycerol phosphate) (EC 4.2.1.20), encoded by WP_045267308.1 and WP_045267309.1.
- C'-(3-Indolyl)-glycerol 3-phosphate → Glyceraldehyde 3-phosphate + Indole in the cytosol. Tryptophan synthase (indoleglycerol phosphate) (EC 4.2.1.20), encoded by WP_045267309.1.
- Indole + L-Serine → H2O + L-Tryptophan in the cytosol. Tryptophan synthase (indole) (EC 4.2.1.20), encoded by WP_045267308.1.
- 2-Oxoglutarate + L-Phenylalanine ⇌ L-Glutamate + Phenylpyruvate in the cytosol. Phenylalanine transaminase (EC 2.6.1.9), encoded by WP_045266708.1 or WP_045266743.1 or WP_045267383.1 or WP_083215168.1.
- 2-Oxoglutarate + L-Tyrosine ⇌ 3-(4-Hydroxyphenyl)pyruvate + L-Glutamate in the cytosol. Tyrosine transaminase (EC 2.6.1.1, 2.6.1.5, 2.6.1.57), encoded by WP_045266708.1 or WP_045266743.1 or WP_045267383.1.
- CoA + Phenylpyruvate + Ferredoxin (oxidized form 4:2) ⇌ CO2 + H+ + Phenylacetyl-CoA + Ferredoxin (reduced form 4:2) in the cytosol. Indolepyruvate ferredoxin oxidoreductase (phenylpyvurate), no gene assigned.
- Chorismate → Prephenate in the cytosol. Chorismate mutase (EC 5.4.99.5), encoded by WP_045266611.1.
- NAD+ + Prephenate → 3-(4-Hydroxyphenyl)pyruvate + CO2 + NADH in the cytosol. Prephenate dehydrogenase (EC 1.3.1.12), encoded by KAQ61_RS05170 [WP_045266610_1].
- H+ + Prephenate → CO2 + H2O + Phenylpyruvate in the cytosol. Prephenate dehydratase (EC 4.2.1.91), encoded by WP_045266611.1.